Cardiolipin Biosynthesis CL(13:0/14:0/a-17:0/a-21:0) (SMP0225705)

Organism: Homo sapiens
Category: Metabolite Pathway / Metabolic

Description:
Cardiolipin (CL) is an important component of the inner mitochondrial membrane where it constitutes about 20% of the total lipid composition. It is essential for the optimal function of numerous enzymes that are involved in mitochondrial energy metabolism (Wikipedia). Cardiolipin biosynthesis occurs mainly in the mitochondria, but there also exists an alternative synthesis route for CDP-diacylglycerol that takes place in the endoplasmic reticulum. This second route may supplement this pathway. All membrane-localized enzymes are coloured dark green in the image. First, dihydroxyacetone phosphate (or glycerone phosphate) from glycolysis is used by the cytosolic enzyme glycerol-3-phosphate dehydrogenase [NAD(+)] to synthesize sn-glycerol 3-phosphate. Second, the mitochondrial outer membrane enzyme glycerol-3-phosphate acyltransferase esterifies an acyl-group to the sn-1 position of sn-glycerol 3-phosphate to form 1-acyl-sn-glycerol 3-phosphate (lysophosphatidic acid or LPA). Third, the enzyme 1-acyl-sn-glycerol-3-phosphate acyltransferase converts LPA into phosphatidic acid (PA or 1,2-diacyl-sn-glycerol 3-phosphate) by esterifying an acyl-group to the sn-2 position of the glycerol backbone. PA is then transferred to the inner mitochondrial membrane to continue cardiolipin synthesis. Fourth, magnesium-dependent phosphatidate cytidylyltransferase catalyzes the conversion of PA into CDP-diacylglycerol. Fifth, CDP-diacylglycerol--glycerol-3-phosphate 3-phosphatidyltransferase synthesizes phosphatidylglycerophosphate (PGP). Sixth, phosphatidylglycerophosphatase and protein-tyrosine phosphatase dephosphorylates PGP to form phosphatidylglycerol (PG). Last, cardiolipin synthase catalyzes the synthesis of cardiolipin by transferring a phosphatidyl group from a second CDP-diacylglycerol to PG. It requires a divalent metal cation cofactor.

Proteins:
Glycerol-3-phosphate dehydrogenase [NAD(+)], cytoplasmic (GPD1, P21695); 1-Acyl-sn-glycerol-3-phosphate acyltransferase epsilon (AGPAT5, Q9NUQ2); Phosphatidate cytidylyltransferase 2 (CDS2, O95674); CDP-diacylglycerol--glycerol-3-phosphate 3-phosphatidyltransferase, mitochondrial (PGS1, Q32NB8); Phosphatidylglycerophosphatase and protein-tyrosine phosphatase 1 (PTPMT1, Q8WUK0); Cardiolipin synthase (CRLS1, Q9UJA2); Glycerol-3-phosphate acyltransferase

Genes in the diagram:
GPAM

Metabolites:
CDP-DG(a-17:0/a-21:0); Coenzyme A; Cytidine monophosphate; Cytidine triphosphate; Dihydroxyacetone phosphate; Glycerol 3-phosphate; Hydrogen Ion; NAD; NADH; PG(16:0/16:0); Phosphate; Pyrophosphate; Tetradecanoyl-CoA ; Tridecanoyl-CoA; Water

Reactions among these elements:
1. Dihydroxyacetone phosphate + NADH => Glycerol 3-phosphate + NAD; enzyme: Glycerol-3-phosphate dehydrogenase [NAD(+)], cytoplasmic (GPD1)

References:
PMID 16678169, PMID 21173190, PMID 22409430, PMID 18238778, PMID 16460752, PMID 24549054, PMID 7772607, PMID 14702039, PMID 17974005